One subsystem of No description (dengxiao01/model_contorl), a genome-scale metabolic model of Leptospira interrogans serovar Lai str. 56601: 4 reactions and 4 genes.
The model file names no subsystems; reactions are grouped by the subsystem or pathway that their identifiers have in BiGG, VMH, KEGG or MetaCyc, so a group may be only a fragment of its pathway.

1. mnxr100288, EC 5.1.1.3
   D-glutamate <-> L-glutamate  (generic compartment 1)
   Genes: murI;LA_3051

2. mnxr144996, EC 2.6.1.16
   alpha-D-glucosamine 6-phosphate + L-glutamate <-> beta-D-fructose 6-phosphate + L-glutamine  (generic compartment 1)
   Genes: glmS;LA_3801

3. mnxr152004, EC 1.1.1.158, 1.3.1.98
   UDP-N-acetyl-alpha-D-muramate + NADP(+) <-> H(+) + UDP-N-acetyl-3-O-(1-carboxyvinyl)-alpha-D-glucosamine + NADPH  (generic compartment 1)
   Genes: murB;LA_3930

4. mnxr190644, EC 6.3.2.4
   D-alanyl-D-alanine + H(+) + ADP + phosphate <-> 2 D-alanine + ATP  (generic compartment 1)
   Genes: ddl;LA_2058

Genes: murI;LA_3051, glmS;LA_3801, murB;LA_3930, ddl;LA_2058

Subsystem: Cell Envelope Biosynthesis